One subsystem of SRR9206218.asm1 (Gibbons-Lab/2021_microbiome_course_data), a genome-scale metabolic model of an organism or community that the file does not name: 11 reactions and 4 genes.
The model file names no subsystems; reactions are grouped by the subsystem or pathway that their identifiers have in BiGG, VMH, KEGG or MetaCyc, so a group may be only a fragment of its pathway.

- H+ + 2 Nicotinamide adenine dinucleotide phosphate - reduced + 2 4 6 Trinitrotoluene → 4 Hydroxylamino 2 6 dinitrotoluene + H2O + 2 Nicotinamide adenine dinucleotide phosphate in the cytosol. TNT nitroreductase 4 Hydroxylamino 2 6 dinitrotoluene, encoded by k141_455_18.
- 4 Hydroxylamino 2 6 dinitrotoluene + 2 4 6 trinitrotoluene Meisenheimer dihydride complex → N N bis 3 5 dinitrotolyl amine + H2O + Nitrite in the cytosol. 2 4 6 dinitrotoluene meisenheimer dihydrideTNT derived hydroxylamines condensation, spontaneous (no gene).
- N N bis 3 5 dinitrotolyl amine [cytosol] + H+ [periplasm] → N N bis 3 5 dinitrotolyl amine [extracellular space] + H+ [cytosol]. N N bis 3 5 dinitrotolyl  amine extrusion pump, encoded by k141_1302_1 and k141_1302_2 and k141_1302_3.
- H+ + 2 Nicotinamide adenine dinucleotide - reduced + 2 4 6 Trinitrotoluene → 4 Hydroxylamino 2 6 dinitrotoluene + H2O + 2 Nicotinamide adenine dinucleotide in the cytosol. TNT nitroreductase 4 Hydroxylamino 2 6 dinitrotoluene, encoded by k141_455_18.
- H+ + 2 Nicotinamide adenine dinucleotide phosphate - reduced + 2 4 6 Trinitrotoluene → 2 Hydroxylamino 4 6 dinitrotoluene + H2O + 2 Nicotinamide adenine dinucleotide phosphate in the cytosol. TNT nitroreductase 2 Hydroxylamino 4 6 dinitrotoluene, encoded by k141_455_18.
- 2 Hydroxylamino 4 6 dinitrotoluene + 2 4 6 trinitrotoluene Meisenheimer dihydride complex → N 2 methyl 3 5 dinitrophenyl 4 methyl 3 5 dinitroaniline + H2O + Nitrite in the cytosol. 2 4 6 dinitrotoluene meisenheimer dihydrideTNT derived hydroxylamines condensation, spontaneous (no gene).
- N 2 methyl 3 5 dinitrophenyl 4 methyl 3 5 dinitroaniline [cytosol] + H+ [periplasm] → N 2 methyl 3 5 dinitrophenyl 4 methyl 3 5 dinitroaniline [extracellular space] + H+ [cytosol]. N  2 methyl 3 5 dinitrophenyl  4 methyl 3 5 dinitroaniline extrusion pump, encoded by k141_1302_1 and k141_1302_2 and k141_1302_3.
- H+ + 2 Nicotinamide adenine dinucleotide - reduced + 2 4 6 Trinitrotoluene → 2 Hydroxylamino 4 6 dinitrotoluene + H2O + 2 Nicotinamide adenine dinucleotide in the cytosol. TNT nitroreductase 2 Hydroxylamino 4 6 dinitrotoluene, encoded by k141_455_18.
- H+ + Nicotinamide adenine dinucleotide phosphate - reduced + 2 2 4 6 Trinitrotoluene → Nicotinamide adenine dinucleotide phosphate + 2 2 4 6 Trinitrotoluene Meisenheimer monohydride complex in the cytosol. TNT nitroreductase Meisenheimer monohydride complex forming, no gene assigned.
- H+ + Nicotinamide adenine dinucleotide phosphate - reduced + 2 2 4 6 Trinitrotoluene Meisenheimer monohydride complex → Nicotinamide adenine dinucleotide phosphate + 2 2 4 6 trinitrotoluene Meisenheimer dihydride complex in the cytosol. TNT nitroreductase Meisenheimer dihydride complex forming, no gene assigned.
- H+ [periplasm] + 2 4 6 Trinitrotoluene [cytosol] → H+ [cytosol] + 2 4 6 Trinitrotoluene [extracellular space]. 2 4 6 trinitrotoluene extrusion pump, encoded by k141_1302_1 and k141_1302_2 and k141_1302_3.

Subsystem: Xenobiotic tolerance